bsubtilis (hollowjellyfish0405/GEM-Analysis-gapseq-AlphaGEM-Zebrafish): BIFIDOSHUNT2
Organism: an organism or community that the file does not name
38 reactions and 13 genes.

- D-Glucose + ATP → H+ + ADP + D-glucose-6-phosphate in the cytosol. ATP:D-glucose 6-phosphotransferase (EC 2.7.1.1, 2.7.1.2), encoded by sp_P54495_P54495.
- D-glucose-6-phosphate ⇌ D-fructose-6-phosphate in the cytosol. D-glucose-6-phosphate aldose-ketose-isomerase (EC 5.3.1.9), encoded by sp_P80860_P80860.
- D-fructose-6-phosphate + Glyceraldehyde3-phosphate ⇌ D-Xylulose5-phosphate + D-Erythrose4-phosphate in the cytosol. D-Fructose 6-phosphate:D-glyceraldehyde-3-phosphate glycolaldehyde transferase (EC 2.2.1.1), encoded by sp_P45694_P45694.
- D-Ribulose5-phosphate ⇌ D-Xylulose5-phosphate in the cytosol. D-Ribulose-5-phosphate 3-epimerase (EC 5.1.3.1), encoded by sp_O34557_O34557.
- Glyceraldehyde3-phosphate + Sedoheptulose7-phosphate ⇌ ribose-5-phosphate + D-Xylulose5-phosphate in the cytosol. Sedoheptulose-7-phosphate:D-glyceraldehyde-3-phosphate glycolaldehyde transferase (EC 2.2.1.1), encoded by sp_P45694_P45694.
- ribose-5-phosphate ⇌ D-Ribulose5-phosphate in the cytosol. D-ribose-5-phosphate aldose-ketose-isomerase (EC 5.3.1.6), no gene assigned.
- alpha-D-Ribose 5-phosphate ⇌ D-Ribulose5-phosphate in the cytosol. D-ribose-5-phosphate aldose-ketose-isomerase (EC 5.3.1.6), no gene assigned.
- ribose-5-phosphate + Aminofructose 6-phosphate ⇌ Sedoheptulose7-phosphate + Iminoerythrose 4-phosphate in the cytosol. sedoheptulose-7-phosphate:D-glyceraldehyde-3-phosphate glycolaldehydetransferase (EC 2.2.1.1), encoded by sp_P45694_P45694.
- Glyceraldehyde3-phosphate + Sedoheptulose7-phosphate ⇌ D-fructose-6-phosphate + D-Erythrose4-phosphate in the cytosol. sedoheptulose-7-phosphate:D-glyceraldehyde-3-phosphate glyceronetransferase (EC 2.2.1.2), encoded by sp_P19669_P19669.
- beta-D-Glucose 6-phosphate ⇌ D-fructose-6-phosphate in the cytosol. beta-D-Glucose 6-phosphate ketol-isomerase (EC 5.3.1.9), encoded by sp_P80860_P80860.
- Glyceraldehyde3-phosphate + 6-O-phosphonato-beta-D-fructofuranose ⇌ D-Xylulose5-phosphate + D-Erythrose4-phosphate in the cytosol. beta-D-Fructose 6-phosphate:D-glyceraldehyde-3-phosphate glycolaldehyde transferase (EC 2.2.1.1), encoded by sp_P45694_P45694.
- TPP + D-Xylulose5-phosphate ⇌ Glyceraldehyde3-phosphate + 2-(1,2-Dihydroxyethyl)-TPP in the cytosol. D-xylulose-5-phosphate:thiamin diphosphate glycolaldehydetransferase (EC 2.2.1.1), encoded by sp_P45694_P45694.
- Phosphate + NAD + Glyceraldehyde3-phosphate ⇌ H+ + NADH + 1,3-Bisphospho-D-glycerate in the cytosol. D-Glyceraldehyde-3-phosphate:NAD+ oxidoreductase(phosphorylating) (EC 1.2.1.12), encoded by sp_O34425_O34425 or sp_P09124_P09124.
- ATP + 3-Phosphoglycerate ⇌ ADP + 1,3-Bisphospho-D-glycerate in the cytosol. ATP:3-phospho-D-glycerate 1-phosphotransferase (EC 2.7.2.3), encoded by sp_P40924_P40924.
- Glyceraldehyde3-phosphate + Sedoheptulose7-phosphate ⇌ D-Xylulose5-phosphate + alpha-D-Ribose 5-phosphate in the cytosol. Sedoheptulose-7-phosphate:D-glyceraldehyde-3-phosphate glycolaldehyde transferase (EC 2.2.1.1), encoded by sp_P45694_P45694.
- Aminofructose 6-phosphate + alpha-D-Ribose 5-phosphate ⇌ Sedoheptulose7-phosphate + Iminoerythrose 4-phosphate in the cytosol. sedoheptulose-7-phosphate:D-glyceraldehyde-3-phosphate glycolaldehydetransferase (EC 2.2.1.1), encoded by sp_P45694_P45694.
- TPP + Sedoheptulose7-phosphate ⇌ ribose-5-phosphate + 2-(1,2-Dihydroxyethyl)-TPP in the cytosol. D-Sedoheptulose-7-phosphate:thiamin diphosphate glycolaldehydetransferase (EC 2.2.1.1), encoded by sp_P45694_P45694.
- TPP + Sedoheptulose7-phosphate ⇌ 2-(1,2-Dihydroxyethyl)-TPP + alpha-D-Ribose 5-phosphate in the cytosol. D-Sedoheptulose-7-phosphate:thiamin diphosphate glycolaldehydetransferase (EC 2.2.1.1), encoded by sp_P45694_P45694.
- D-glucose-6-phosphate ⇌ beta-D-Glucose 6-phosphate in the cytosol. alpha-D-Glucose 6-phosphate ketol-isomerase (EC 5.3.1.9), encoded by sp_P80860_P80860.
- ATP + Acetate ⇌ ADP + Acetylphosphate in the cytosol. ATP:acetate phosphotransferase (EC 2.7.2.1), encoded by sp_P37877_P37877.
- 2-Phospho-D-glycerate ⇌ H2O + Phosphoenolpyruvate in the cytosol. 2-phospho-D-glycerate hydro-lyase (phosphoenolpyruvate-forming) (EC 4.2.1.11), encoded by sp_P37869_P37869.
- H+ + ADP + Phosphoenolpyruvate → Pyruvate + ATP in the cytosol. ATP:pyruvate 2-O-phosphotransferase (EC 2.7.1.40), encoded by sp_P80885_P80885.
- NAD + L-Lactate ⇌ H+ + Pyruvate + NADH in the cytosol. (S)-Lactate:NAD+ oxidoreductase (EC 1.1.1.27), encoded by sp_P13714_P13714.
- H+ + Phosphoenolpyruvate + GDP → Pyruvate + GTP in the cytosol. GTP:pyruvate 2-O-phosphotransferase (EC 2.7.1.40), encoded by sp_P80885_P80885.
- H+ + Phosphoenolpyruvate + CDP → Pyruvate + CTP in the cytosol. CTP:pyruvate 2-O-phosphotransferase (EC 2.7.1.40), encoded by sp_P80885_P80885.
- H+ + UDP + Phosphoenolpyruvate → Pyruvate + UTP in the cytosol. UTP:pyruvate 2-O-phosphotransferase (EC 2.7.1.40), encoded by sp_P80885_P80885.
- H+ + Phosphoenolpyruvate + IDP → Pyruvate + ITP in the cytosol. ITP:pyruvate 2-O-phosphotransferase (EC 2.7.1.40), encoded by sp_P80885_P80885.
- H+ + Phosphoenolpyruvate + dADP → Pyruvate + dATP in the cytosol. dATP:pyruvate 2-O-phosphotransferase (EC 2.7.1.40), encoded by sp_P80885_P80885.
- H+ + Phosphoenolpyruvate + dGDP → Pyruvate + dGTP in the cytosol. dGTP:pyruvate 2-O-phosphotransferase (EC 2.7.1.40), encoded by sp_P80885_P80885.
- H+ + Phosphoenolpyruvate + NDP → Pyruvate + NTP in the cytosol. NTP:pyruvate O2-phosphotransferase (EC 2.7.1.40), encoded by sp_P80885_P80885.
- H2O + DPG → Phosphate + 2 H+ + 3-Phosphoglycerate in the cytosol. 2,3-bisphospho-D-glycerate 2-phosphohydrolase (EC 5.4.2.11, 3.1.3.13), no gene assigned.
- 2-Phospho-D-glycerate ⇌ 3-Phosphoglycerate in the cytosol. 2-Phospho-D-glycerate 2,3-phosphomutase (EC 5.4.2.12), encoded by sp_P39773_P39773.
- beta-D-Glucose + ATP → H+ + ADP + beta-D-Glucose 6-phosphate in the cytosol. ATP:beta-D-glucose 6-phosphotransferase (EC 2.7.1.1, 2.7.1.2), encoded by sp_P54495_P54495.
- NAD + 3-Mercaptolactate ⇌ H+ + NADH + Mercaptopyruvate in the cytosol. 3-Mercaptolactate:NAD+ oxidoreductase (EC 1.1.1.27), encoded by sp_P13714_P13714.
- 3-Phospho-D-erythronate ⇌ H2O + Phosphoenol-4-deoxy-3-tetrulosonate in the cytosol. 3-Phospho-D-erythronate hydro-lyase (EC 4.2.1.11), encoded by sp_P37869_P37869.
- ATP + ALPHA-D-GLUCOSE → H+ + ADP + 6-O-phosphonato-alpha-D-glucopyranose in the cytosol. ATP:alpha-D-glucose 6-phosphotransferase (EC 2.7.1.1, 2.7.1.2), encoded by sp_P54495_P54495.
- 6-O-phosphonato-alpha-D-glucopyranose ⇌ 6-O-phosphonato-beta-D-fructofuranose in the cytosol. alpha-D-Glucose 6-phosphate ketol-isomerase (EC 5.3.1.9), encoded by sp_P80860_P80860.
- L-ribulose-5-phosphate ⇌ L-Xylulose 5-phosphate in the cytosol. Ribulose Phosphate 3 Epimerase (EC 5.1.3.1), encoded by sp_O34557_O34557.